One subsystem of nonGapfilledEcoliModel (Tjmoutinho/CANYUNs), a genome-scale metabolic model of an organism or community that the file does not name: 3 reactions and 1 gene.
The model file names no subsystems; reactions are grouped by the subsystem or pathway that their identifiers have in BiGG, VMH, KEGG or MetaCyc, so a group may be only a fragment of its pathway.

reaction | equation | compartment | EC | gene rule | PMID
L methionine R oxide reductase  trdrd | L methionine R oxide + Reduced thioredoxin -> H2O + L-Methionine + Oxidized thioredoxin | cytosol | - | - | -
L methionine S oxide reductase  trdrd | L Methionine S oxide + Reduced thioredoxin -> H2O + L-Methionine + Oxidized thioredoxin | cytosol | 1.8.4.13, 1.8.4.14 | - | -
Ornithine carbamoyltransferase | Carbamoyl phosphate + L Ornithine <-> L-Citrulline + H+ + Phosphate | cytosol | 2.1.3.3 | fig_511145_12_peg_2963_b2870_VBIEscCol129921_2963_ | -

Subsystem: Amino acids and related molecules